One subsystem of AGORA2 Bacillus cereus BAG2O 3, a genome-scale metabolic model of Bacillus cereus BAG2O 3, version 2.01: 16 reactions and 42 genes.

1. Alanine glyoxylate aminotransferase (irreversible), EC 2.6.1.44
   L-alanine + glyoxylate => Glycine + Pyruvate  (cytosol)
   Genes: unknown gene and WP_016087866.1
   MetaNetX MNXR574

2. ala-L[c]:3-oxopropanoate aminotransferase, EC 2.6.1.18
   2-methyl-3-oxopropanoate + L-alanine <=> (S)-3-aminoisobutyric acid + Pyruvate  (cytosol)
   Genes: WP_016085538.1 or WP_016088052.1
   MetaNetX MNXR6030

3. L-alanine dehydrogenase, EC 1.4.1.1
   L-alanine + Water + Nicotinamide adenine dinucleotide => proton + Nicotinamide adenine dinucleotide - reduced + Ammonium + Pyruvate  (cytosol)
   Genes: 1053178.3.921.peg or 1053178.3.5075.peg

4. Alanine Racemase, EC 5.1.1.1
   L-alanine <=> D-alanine  (cytosol)
   Genes: 1053178.3.3616.peg or 1053178.3.5359.peg
   Rhea 20252; KEGG R00401; MetaNetX MNXR95693

5. D-alanine--D-alanine ligase (EC 6.3.2.4)
   2 D-alanine + ATP => ADP + D-Alanyl-D-alanine + proton + hydrogenphosphate  (cytosol)
   MetaNetX MNXR614

6. D-Amino acid dehydrogenase, EC 1.4.99.1
   D-alanine + Flavin adenine dinucleotide oxidized + Water => Flavin adenine dinucleotide reduced + Ammonium + Pyruvate  (cytosol)
   Genes: WP_016087638.1 or ICS_RS14815
   MetaNetX MNXR82105

7. D-Aspartate:2-oxoglutarate aminotransferase
   4-hydroxy-2-oxoglutarate(2-) + D-aspartate <=> erythro-4-hydroxy-L-glutamate(1-) + Oxaloacetate  (cytosol)
   Genes: WP_016088052.1 or WP_016085538.1

8. Aspartate Transaminase, EC 2.6.1.1
   2-Oxoglutarate + L-aspartate <=> L-glutamate + Oxaloacetate  (cytosol)
   Genes: 1053178.3.1866.peg or 1053178.3.2552.peg or 1053178.3.2629.peg or 1053178.3.2980.peg or 1053178.3.3045.peg or 1053178.3.3046.peg or 1053178.3.3105.peg or 1053178.3.3134.peg or 1053178.3.3710.peg or 1053178.3.4112.peg or 1053178.3.5332.peg or 1053178.3.5333.peg or 1053178.3.5582.peg or 1053178.3.628.peg or 1053178.3.633.peg
   Rhea 21827; KEGG R00355; MetaNetX MNXR96079

9. N-Acetyl-L-Aspartate Amidohydrolase, EC 3.5.1.15
   N-acetyl-L-aspartate(2-) + Water => Acetate + L-aspartate  (cytosol)
   Genes: ICS_RS17005 or ICS_RS00310
   MetaNetX MNXR101806

10. Argininosuccinate Synthase, EC 6.3.4.5
   L-aspartate + ATP + L-citrulline => AMP + N(omega)-(L-Arginino)succinate + proton + Diphosphate  (cytosol)
   Genes: 1053178.3.913_23.peg
   Rhea 10935; KEGG R01954; MetaNetX MNXR95949

11. Argininosuccinate Lyase, EC 4.3.2.1
   N(omega)-(L-Arginino)succinate <=> L-arginine + Fumarate  (cytosol)
   Genes: 1053178.3.2107_26.peg or 1053178.3.5321_25.peg or 1053178.3.914_26.peg
   Rhea 24023; KEGG R01086; MetaNetX MNXR95948

12. Asparagine Synthase (Glutamine-Hydrolysing), EC 6.3.5.4
   L-aspartate + ATP + L-glutamine + Water => AMP + L-asparagine + L-glutamate + proton + Diphosphate  (cytosol)
   Genes: 1053178.3.1951_11.peg or 1053178.3.3466_12.peg or 1053178.3.3951_11.peg or 1053178.3.4502_11.peg or 1053178.3.5737_13.peg
   Rhea 12231; KEGG R00578; MetaNetX MNXR96059

13. L-Asparagine Amidohydrolase / Cyanoamino Acid Metabolism / Nitrogen Metabolism Ec:3.5.1.1 Ec:3.5.1.38
   L-asparagine + Water => L-aspartate + Ammonium  (cytosol)
   Genes: 1053178.3.4162_15.peg
   MetaNetX MNXR81754

14. asparagine synthetase, EC 6.3.1.1
   L-aspartate + ATP + Ammonium => AMP + L-asparagine + proton + Diphosphate  (cytosol)
   Genes: 1053178.3.3902.peg
   MetaNetX MNXR81756

15. L Aspartate ammonia ligase ADP forming, irreversible
   L-aspartate + ATP + Ammonium => ADP + L-asparagine + proton + hydrogenphosphate  (cytosol)
   Genes: WP_016088579.1

16. L-aspartase, EC 4.3.1.1
   L-aspartate => Fumarate + Ammonium  (cytosol)
   Genes: WP_016089348.1 or ICS_RS24845 or WP_016088438.1 or ICS_RS19205
   Rhea 16604; KEGG R00490; MetaNetX MNXR96099

Genes: WP_016087866.1, 1053178.3.921.peg, 1053178.3.5075.peg, 1053178.3.3616.peg, 1053178.3.5359.peg, 1053178.3.2107_26.peg, 1053178.3.5321_25.peg, 1053178.3.914_26.peg, 1053178.3.913_23.peg, 1053178.3.1951_11.peg, 1053178.3.3466_12.peg, 1053178.3.3951_11.peg, 1053178.3.4502_11.peg, 1053178.3.5737_13.peg, 1053178.3.3902.peg, WP_016088579.1, WP_016089348.1, ICS_RS24845, WP_016088438.1, ICS_RS19205, 1053178.3.1866.peg, 1053178.3.2552.peg, 1053178.3.2629.peg, 1053178.3.2980.peg, 1053178.3.3045.peg, 1053178.3.3046.peg, 1053178.3.3105.peg, 1053178.3.3134.peg, 1053178.3.3710.peg, 1053178.3.4112.peg, 1053178.3.5332.peg, 1053178.3.5333.peg, 1053178.3.5582.peg, 1053178.3.628.peg, 1053178.3.633.peg, WP_016087638.1, ICS_RS14815, WP_016088052.1, WP_016085538.1, ICS_RS17005, ICS_RS00310, 1053178.3.4162_15.peg

Subsystem: Alanine and aspartate metabolism